# Lysine degradation - Alteromonas macleodii Balearic Sea AD45
KEGG pathway amb00310
Organism: Alteromonas macleodii Balearic Sea AD45 (Prokaryotes > Bacteria > other Gammaproteobacteria > Alteromonas)
The steps and any description are KEGG's general ones. This genome's genes are matched to them by orthology.
Class: Metabolism > Amino acid metabolism

Reactions
  5-Oxopentanoate <=> Glutarate. 5-Oxopentanoate + NAD+ + H2O <=> Glutarate + NADH + H+ (R02401, EC 1.2.1.20). Catalysed by succinate-semialdehyde dehydrogenase / glutarate-semialdehyde dehydrogenase: AMBAS45_19235.
  Crotonoyl-CoA => (S)-3-Hydroxybutanoyl-CoA. (S)-3-Hydroxybutanoyl-CoA <=> Crotonoyl-CoA + H2O (R03026, EC 4.2.1.17). Catalysed by 3-hydroxyacyl-CoA dehydrogenase / enoyl-CoA hydratase / 3-hydroxybutyryl-CoA epimerase: fadJ (AMBAS45_06015); 3-hydroxyacyl-CoA dehydrogenase / enoyl-CoA hydratase / 3-hydroxybutyryl-CoA epimerase / enoyl-CoA isomerase: fadB (AMBAS45_02605).
  (S)-3-Hydroxybutanoyl-CoA <=> Acetoacetyl-CoA. (S)-3-Hydroxybutanoyl-CoA + NAD+ <=> Acetoacetyl-CoA + NADH + H+ (R01975, EC 1.1.1.35). Catalysed by 3-hydroxyacyl-CoA dehydrogenase / enoyl-CoA hydratase / 3-hydroxybutyryl-CoA epimerase: fadJ; 3-hydroxyacyl-CoA dehydrogenase / enoyl-CoA hydratase / 3-hydroxybutyryl-CoA epimerase / enoyl-CoA isomerase: fadB.
  Acetoacetyl-CoA => Acetyl-CoA. 2 Acetyl-CoA <=> CoA + Acetoacetyl-CoA (R00238, EC 2.3.1.9). Catalysed by acetyl-CoA C-acetyltransferase: AMBAS45_08230.
  L-Lysine <=> D-Lysine (R00460, EC 5.1.1.10). Catalysed by amino-acid racemase: AMBAS45_19395.
  [Dihydrolipoyllysine-residue succinyltransferase] S-glutaryldihydrolipoyllysine => Glutaryl-CoA. Glutaryl-CoA + Enzyme N6-(dihydrolipoyl)lysine <=> CoA + [Dihydrolipoyllysine-residue succinyltransferase] S-glutaryldihydrolipoyllysine (R02571, EC 2.3.1.61). Catalysed by 2-oxoglutarate dehydrogenase E2 component (dihydrolipoamide succinyltransferase): AMBAS45_09665.
  Enzyme N6-(dihydrolipoyl)lysine => Enzyme N6-(lipoyl)lysine. Enzyme N6-(dihydrolipoyl)lysine + NAD+ <=> Enzyme N6-(lipoyl)lysine + NADH + H+ (R07618, EC 1.8.1.4). Catalysed by dihydrolipoyl dehydrogenase: AMBAS45_14535.
  D-Lysine <=> 6-Amino-2-oxohexanoate. D-Lysine + 2-Oxo acid <=> 6-Amino-2-oxohexanoate + D-Amino acid (R02851, EC 2.6.1.21). Catalysed by D-alanine transaminase: AMBAS45_11170.
  4-Trimethylammoniobutanal => 4-Trimethylammoniobutanoate. 4-Trimethylammoniobutanal + NAD+ + H2O <=> 4-Trimethylammoniobutanoate + NADH + H+ (R03283, EC 1.2.1.3). Catalysed by aldehyde dehydrogenase (NAD+): AMBAS45_02400.
